# Fluorobenzoate degradation - Klebsiella pneumoniae 34618
KEGG pathway kpnu00364
Organism: Klebsiella pneumoniae 34618 (Prokaryotes > Bacteria > Enterobacteria > Klebsiella)
The steps and any description are KEGG's general ones. This genome's genes are matched to them by orthology.
Class: Metabolism > Xenobiotics biodegradation and metabolism

Reactions:
* 2-Fluorobenzoate => 2-Fluorocyclohexadiene-cis,cis-1,2-diol-1-carboxylate. 2-Fluorobenzoate + NADH + H+ + Oxygen <=> 2-Fluorocyclohexadiene-cis,cis-1,2-diol-1-carboxylate + NAD+ (R08100, EC 1.14.12.10). Catalysed by benzoate/toluate 1,2-dioxygenase subunit alpha: LI86_12035; benzoate/toluate 1,2-dioxygenase subunit beta: LI86_12040; benzoate/toluate 1,2-dioxygenase reductase component: LI86_12045.
* 2-Fluorobenzoate => 6-Fluorocyclohexadiene-cis,cis-1,2-diol-1-carboxylate. 2-Fluorobenzoate + NADH + H+ + Oxygen <=> 6-Fluorocyclohexadiene-cis,cis-1,2-diol-1-carboxylate + NAD+ (R08101, EC 1.14.12.10). Catalysed by benzoate/toluate 1,2-dioxygenase subunit alpha: LI86_12035; benzoate/toluate 1,2-dioxygenase subunit beta: LI86_12040; benzoate/toluate 1,2-dioxygenase reductase component: LI86_12045.
* 3-Fluorocatechol => 2-Fluoro-cis,cis-muconate. 3-Fluorocatechol + Oxygen <=> 2-Fluoro-cis,cis-muconate (R08114, EC 1.13.11.1). Catalysed by catechol 1,2-dioxygenase: LI86_12030.
* 5-Fluoromuconolactone => 2-Maleylacetate. 5-Fluoromuconolactone + H2O <=> 2-Maleylacetate + Hydrofluoric acid (R08120, EC 3.1.1.45). Catalysed by carboxymethylenebutenolidase: LI86_03680, LI86_25635.
* 4-Fluorocatechol => 3-Fluoro-cis,cis-muconate. 4-Fluorocatechol + Oxygen <=> 3-Fluoro-cis,cis-muconate (R08115, EC 1.13.11.1). Catalysed by catechol 1,2-dioxygenase: LI86_12030.
* 3-Fluoro-cis,cis-muconate <=> 4-Fluoromuconolactone (R08116, EC 5.5.1.1). Catalysed by muconate cycloisomerase: LI86_12020.
* 4-Fluoromuconolactone => 2-Maleylacetate. 4-Fluoromuconolactone + H2O <=> 2-Maleylacetate + Hydrofluoric acid (R08121, EC 3.1.1.45). Catalysed by carboxymethylenebutenolidase: LI86_03680, LI86_25635.
* 3-Fluorobenzoate => 3-Fluorocyclohexadiene-cis,cis-1,2-diol-1-carboxylate. 3-Fluorobenzoate + NADH + Oxygen + H+ <=> 3-Fluorocyclohexadiene-cis,cis-1,2-diol-1-carboxylate + NAD+ (R08108, EC 1.14.12.10). Catalysed by benzoate/toluate 1,2-dioxygenase subunit alpha: LI86_12035; benzoate/toluate 1,2-dioxygenase subunit beta: LI86_12040; benzoate/toluate 1,2-dioxygenase reductase component: LI86_12045.
* 3-Fluorocyclohexadiene-cis,cis-1,2-diol-1-carboxylate => 3-Fluorocatechol. 3-Fluorocyclohexadiene-cis,cis-1,2-diol-1-carboxylate + NAD+ <=> 3-Fluorocatechol + NADH + CO2 + H+ (R08111, EC 1.3.1.25). Catalysed by dihydroxycyclohexadiene carboxylate dehydrogenase: benD (LI86_12050).
* 3-Fluorobenzoate => 5-Fluorocyclohexadiene-cis,cis-1,2-diol-1-carboxylate. 3-Fluorobenzoate + NADH + H+ + Oxygen <=> 5-Fluorocyclohexadiene-cis,cis-1,2-diol-1-carboxylate + NAD+ (R08109, EC 1.14.12.10). Catalysed by benzoate/toluate 1,2-dioxygenase subunit alpha: LI86_12035; benzoate/toluate 1,2-dioxygenase subunit beta: LI86_12040; benzoate/toluate 1,2-dioxygenase reductase component: LI86_12045.
* 5-Fluorocyclohexadiene-cis,cis-1,2-diol-1-carboxylate => 4-Fluorocatechol. 5-Fluorocyclohexadiene-cis,cis-1,2-diol-1-carboxylate + NAD+ <=> 4-Fluorocatechol + NADH + CO2 + H+ (R08112, EC 1.3.1.25). Catalysed by dihydroxycyclohexadiene carboxylate dehydrogenase: benD.
* 4-Fluorobenzoate => 4-Fluorocyclohexadiene-cis,cis-1,2-diol-1-carboxylate. 4-Fluorobenzoate + NADH + H+ + Oxygen <=> 4-Fluorocyclohexadiene-cis,cis-1,2-diol-1-carboxylate + NAD+ (R08110, EC 1.14.12.10). Catalysed by benzoate/toluate 1,2-dioxygenase subunit alpha: LI86_12035; benzoate/toluate 1,2-dioxygenase subunit beta: LI86_12040; benzoate/toluate 1,2-dioxygenase reductase component: LI86_12045.
* 4-Fluorocyclohexadiene-cis,cis-1,2-diol-1-carboxylate => 4-Fluorocatechol. 4-Fluorocyclohexadiene-cis,cis-1,2-diol-1-carboxylate + NAD+ <=> 4-Fluorocatechol + NADH + CO2 + H+ (R08113, EC 1.3.1.25). Catalysed by dihydroxycyclohexadiene carboxylate dehydrogenase: benD.
